Cardiolipin Biosynthesis CL(10:0/10:0/18:0/21:0) (SMP0175502, PW177194)

Organism: Homo sapiens
Category: Metabolite Pathway / Metabolic

Description:
Cardiolipin (CL) is an important component of the inner mitochondrial membrane where it constitutes about 20% of the total lipid composition. It is essential for the optimal function of numerous enzymes that are involved in mitochondrial energy metabolism (Wikipedia). Cardiolipin biosynthesis occurs mainly in the mitochondria, but there also exists an alternative synthesis route for CDP-diacylglycerol that takes place in the endoplasmic reticulum. This second route may supplement this pathway. All membrane-localized enzymes are coloured dark green in the image. First, dihydroxyacetone phosphate (or glycerone phosphate) from glycolysis is used by the cytosolic enzyme glycerol-3-phosphate dehydrogenase [NAD(+)] to synthesize sn-glycerol 3-phosphate. Second, the mitochondrial outer membrane enzyme glycerol-3-phosphate acyltransferase esterifies an acyl-group to the sn-1 position of sn-glycerol 3-phosphate to form 1-acyl-sn-glycerol 3-phosphate (lysophosphatidic acid or LPA). Third, the enzyme 1-acyl-sn-glycerol-3-phosphate acyltransferase converts LPA into phosphatidic acid (PA or 1,2-diacyl-sn-glycerol 3-phosphate) by esterifying an acyl-group to the sn-2 position of the glycerol backbone. PA is then transferred to the inner mitochondrial membrane to continue cardiolipin synthesis. Fourth, magnesium-dependent phosphatidate cytidylyltransferase catalyzes the conversion of PA into CDP-diacylglycerol. Fifth, CDP-diacylglycerol--glycerol-3-phosphate 3-phosphatidyltransferase synthesizes phosphatidylglycerophosphate (PGP). Sixth, phosphatidylglycerophosphatase and protein-tyrosine phosphatase dephosphorylates PGP to form phosphatidylglycerol (PG). Last, cardiolipin synthase catalyzes the synthesis of cardiolipin by transferring a phosphatidyl group from a second CDP-diacylglycerol to PG. It requires a divalent metal cation cofactor.

References:
PMID 16678169, PMID 21173190, PMID 22409430, PMID 18238778, PMID 16460752, PMID 24549054, PMID 7772607, PMID 14702039, PMID 17974005